SRR9205580.asm1 (Gibbons-Lab/2021_microbiome_course_data): Murein Recycling
Organism: an organism or community that the file does not name
25 reactions and 11 genes.
The model file names no subsystems; reactions are grouped by the subsystem or pathway that their identifiers have in BiGG, VMH, KEGG or MetaCyc, so a group may be only a fragment of its pathway.

1. L-alanyl-gamma-L-glutamate peptidase, EC 3.4.13.18
   L-alanine-L-glutamate + H2O => L-Alanine + L-Glutamate  (cytosol)

2. Murein D,D-endopeptidase (murein5px4p) (periplasm)
   H2O + Two disacharide linked murein units, pentapeptide crosslinked tetrapeptide (A2pm->D-ala) (middle of chain) => Two linked disacharide pentapeptide and tetrapeptide murein units (uncrosslinked, middle of chain)  (periplasm)
   Genes: k141_28_151

3. Murein D,D-endopeptidase (murein4px4px4p) (periplasm)
   H2O + Three disacharide linked murein units (tetrapeptide crosslinked tetrapeptide (A2pm->D-ala) & tetrapeptide corsslinked tetrapeptide (A2pm->D-ala)) (middle of chain) => Three disacharide linked murein units (tetrapeptide crosslinked tetrapeptide (A2pm->D-ala), one uncrosslinked tetrapaptide) (middle of chain)  (periplasm)
   Genes: k141_28_151

4. Murein lytic transglycosylase (murein4px4p4p) (periplasm)
   Three disacharide linked murein units (tetrapeptide crosslinked tetrapeptide (A2pm->D-ala), one uncrosslinked tetrapaptide) (middle of chain) => N-Acetyl-D-glucosamine(anhydrous)N-Acetylmuramyl-tetrapeptide + Two disacharide linked murein units, tetrapeptide corsslinked tetrapeptide (A2pm->D-ala) (middle of chain)  (periplasm)

5. N-Acetyl-D-glucosamine(anhydrous)N-Acetylmuramyl-tetrapeptide amidase (periplasm)
   N-Acetyl-D-glucosamine(anhydrous)N-Acetylmuramyl-tetrapeptide + H2O => L-alanine-D-glutamate-meso-2,6-diaminoheptanedioate-D-alanine + N-Acetyl-D-glucosamine(anhydrous)N-Acetylmuramic acid  (periplasm)
   Genes: k141_12_87

6. Tetrapeptide (LalaDgluMdapDala) transport via ABC system (periplasm)
   L-alanine-D-glutamate-meso-2,6-diaminoheptanedioate-D-alanine [periplasm] + ATP [cytosol] + H2O [cytosol] => L-alanine-D-glutamate-meso-2,6-diaminoheptanedioate-D-alanine [cytosol] + ADP [cytosol] + H+ [cytosol] + Phosphate [cytosol]
   Genes: k141_28_262 or k141_46_294 or k141_46_295 or (k141_28_262 and k141_40_160 and k141_40_161 and k141_46_298)

7. UDP-N-acetylmuramate:L-alanyl-gamma-D-glutamyl-meso-diaminopimelate-D-alanine ligase
   L-alanine-D-glutamate-meso-2,6-diaminoheptanedioate-D-alanine + ATP + UDP-N-acetylmuramate => ADP + H+ + Phosphate + UDP-N-acetylmuramoyl-L-alanyl-D-gamma-glutamyl-meso-2,6-diaminopimelate-D-alanine  (cytosol)
   Genes: k141_12_105

8. UDP-N-acetylmuramoyl-L-alanyl-D-gamma-glutamyl-meso-2,6-diaminopimelate-D-alanine L,D-carboxypeptidase
   H2O + UDP-N-acetylmuramoyl-L-alanyl-D-gamma-glutamyl-meso-2,6-diaminopimelate-D-alanine => D-Alanine + UDP-N-acetylmuramoyl-L-alanyl-D-gamma-glutamyl-meso-2,6-diaminopimelate  (cytosol)

9. GlcNAc-anhMurNAc transport in via proton symport (periplasm)
   N-Acetyl-D-glucosamine(anhydrous)N-Acetylmuramic acid [periplasm] + H+ [periplasm] => N-Acetyl-D-glucosamine(anhydrous)N-Acetylmuramic acid [cytosol] + H+ [cytosol]

10. N-Acetyl-D-glucosamine(anhydrous)N-Acetylmuramyl beta -1,4-N-acetylglucosaminidase
   N-Acetyl-D-glucosamine(anhydrous)N-Acetylmuramic acid + H2O => N-Acetyl-D-glucosamine + 1,6-anhydrous-N-Acetylmuramate  (cytosol)
   Genes: k141_46_41

11. N-acetylglucosamine kinase, EC 2.7.1.59
   N-Acetyl-D-glucosamine + ATP => N-Acetyl-D-glucosamine 6-phosphate + ADP + H+  (cytosol)

12. 1,6-anhydrous-N-Acetylmuramate kinase
   1,6-anhydrous-N-Acetylmuramate + ATP + H2O => N-acetylmuramate 6-phosphate + ADP + H+  (cytosol)

13. GlcNAc-anhMurNAc tetrapeptide transport in via proton symport (periplasm)
   N-Acetyl-D-glucosamine(anhydrous)N-Acetylmuramyl-tetrapeptide [periplasm] + H+ [periplasm] => N-Acetyl-D-glucosamine(anhydrous)N-Acetylmuramyl-tetrapeptide [cytosol] + H+ [cytosol]

14. N-Acetyl-D-glucosamine(anhydrous)N-Acetylmuramyl-tetrapeptide L,D-carboxypeptidase
   N-Acetyl-D-glucosamine(anhydrous)N-Acetylmuramyl-tetrapeptide + H2O => D-Alanine + N-Acetyl-D-glucosamine(anhydrous)N-Acetylmuramyl-tripeptide  (cytosol)

15. N-Acetyl-D-glucosamine(anhydrous)N-Acetylmuramyl-tripeptide beta -1,4-N-acetylglucosaminidase
   N-Acetyl-D-glucosamine(anhydrous)N-Acetylmuramyl-tripeptide + H2O => N-Acetyl-D-glucosamine + 1,6-anhydrous-N-Acetylmuramyl-tripeptide  (cytosol)
   Genes: k141_46_41

16. Anhydrous-N-Acetylmuramyl-tripeptide amidase
   1,6-anhydrous-N-Acetylmuramyl-tripeptide + H2O => L-alanine-D-glutamate-meso-2,6-diaminoheptanedioate + 1,6-anhydrous-N-Acetylmuramate  (cytosol)

17. UDP-N-acetylmuramate:L-alanyl-gamma-D-glutamyl-meso-diaminopimelate ligase
   L-alanine-D-glutamate-meso-2,6-diaminoheptanedioate + ATP + UDP-N-acetylmuramate => ADP + H+ + Phosphate + UDP-N-acetylmuramoyl-L-alanyl-D-gamma-glutamyl-meso-2,6-diaminopimelate  (cytosol)
   Genes: k141_12_105

18. N-Acetyl-D-glucosamine(anhydrous)N-Acetylmuramyl-tetrapeptide beta -1,4-N-acetylglucosaminidase
   N-Acetyl-D-glucosamine(anhydrous)N-Acetylmuramyl-tetrapeptide + H2O => N-Acetyl-D-glucosamine + 1,6-anhydrous-N-Acetylmuramyl-tetrapeptide  (cytosol)
   Genes: k141_46_41

19. Anhydrous-N-Acetylmuramyl-tetrapeptide amidase
   1,6-anhydrous-N-Acetylmuramyl-tetrapeptide + H2O => L-alanine-D-glutamate-meso-2,6-diaminoheptanedioate-D-alanine + 1,6-anhydrous-N-Acetylmuramate  (cytosol)

20. Murein D,D-endopeptidase (murein4px4p) (periplasm)
   H2O + Two disacharide linked murein units, tetrapeptide corsslinked tetrapeptide (A2pm->D-ala) (middle of chain) => Two linked disacharide tetrapeptide murein units (uncrosslinked, middle of chain)  (periplasm)
   Genes: k141_28_151

21. Murein lytic transglycosylase (murein4p4p) (periplasm)
   Two linked disacharide tetrapeptide murein units (uncrosslinked, middle of chain) => 2 N-Acetyl-D-glucosamine(anhydrous)N-Acetylmuramyl-tetrapeptide  (periplasm)

22. Murein L,D-endopeptidase (murein5px3p) (periplasm)
   H2O + Two disacharide linked murein units, pentapeptide corsslinked tripeptide (A2pm->A2pm) (middle of chain) => Two linked disacharide pentapeptide and tripeptide murein units (uncrosslinked, middle of chain)  (periplasm)

23. Murein lytic transglycosylase (murein4p3p) (periplasm)
   Two linked disacharide tetrapeptide and tripeptide murein units (uncrosslinked, middle of chain) => N-Acetyl-D-glucosamine(anhydrous)N-Acetylmuramyl-tripeptide + N-Acetyl-D-glucosamine(anhydrous)N-Acetylmuramyl-tetrapeptide  (periplasm)

24. N-Acetyl-D-glucosamine(anhydrous)N-Acetylmuramyl-tripeptide amidase (periplasm)
   N-Acetyl-D-glucosamine(anhydrous)N-Acetylmuramyl-tripeptide + H2O => L-alanine-D-glutamate-meso-2,6-diaminoheptanedioate + N-Acetyl-D-glucosamine(anhydrous)N-Acetylmuramic acid  (periplasm)
   Genes: k141_12_87

25. Tripeptide (LalaDgluMdap) transport via ABC system (periplasm)
   L-alanine-D-glutamate-meso-2,6-diaminoheptanedioate [periplasm] + ATP [cytosol] + H2O [cytosol] => L-alanine-D-glutamate-meso-2,6-diaminoheptanedioate [cytosol] + ADP [cytosol] + H+ [cytosol] + Phosphate [cytosol]
   Genes: k141_28_262 or k141_46_294 or k141_46_295 or (k141_28_262 and k141_40_160 and k141_40_161 and k141_46_298) or (k141_28_262 and k141_40_160 and k141_40_161 and k141_40_162 and k141_46_298)

Genes: k141_28_262, k141_46_294, k141_46_295, k141_40_160, k141_40_161, k141_46_298, k141_40_162, k141_12_87, k141_46_41, k141_28_151, k141_12_105